Cardiolipin Biosynthesis CL(18:2(9Z,12Z)/16:0/18:1(9Z)/20:4(5Z,8Z,11Z,14Z)) (SMP0656696)

Organism: Rattus norvegicus
Category: Metabolite Pathway / Metabolic
Propagated by homology from SMP0216890

Summary
Cardiolipin (CL) is an important component of the inner mitochondrial membrane where it constitutes about 20% of the total lipid composition. It is essential for the optimal function of numerous enzymes that are involved in mitochondrial energy metabolism (Wikipedia). Cardiolipin biosynthesis occurs mainly in the mitochondria, but there also exists an alternative synthesis route for CDP-diacylglycerol that takes place in the endoplasmic reticulum. This second route may supplement this pathway. All membrane-localized enzymes are coloured dark green in the image. First, dihydroxyacetone phosphate (or glycerone phosphate) from glycolysis is used by the cytosolic enzyme glycerol-3-phosphate dehydrogenase [NAD(+)] to synthesize sn-glycerol 3-phosphate. Second, the mitochondrial outer membrane enzyme glycerol-3-phosphate acyltransferase esterifies an acyl-group to the sn-1 position of sn-glycerol 3-phosphate to form 1-acyl-sn-glycerol 3-phosphate (lysophosphatidic acid or LPA). Third, the enzyme 1-acyl-sn-glycerol-3-phosphate acyltransferase converts LPA into phosphatidic acid (PA or 1,2-diacyl-sn-glycerol 3-phosphate) by esterifying an acyl-group to the sn-2 position of the glycerol backbone. PA is then transferred to the inner mitochondrial membrane to continue cardiolipin synthesis. Fourth, magnesium-dependent phosphatidate cytidylyltransferase catalyzes the conversion of PA into CDP-diacylglycerol. Fifth, CDP-diacylglycerol--glycerol-3-phosphate 3-phosphatidyltransferase synthesizes phosphatidylglycerophosphate (PGP). Sixth, phosphatidylglycerophosphatase and protein-tyrosine phosphatase dephosphorylates PGP to form phosphatidylglycerol (PG). Last, cardiolipin synthase catalyzes the synthesis of cardiolipin by transferring a phosphatidyl group from a second CDP-diacylglycerol to PG. It requires a divalent metal cation cofactor.

References
PMID 15057822, PMID 22673903, PMID 15489334, PMID 15632090